Nitrotoluene degradation in Frankia alni (strain ACN14a)
Subsystem of Path2Models BMID000000141887, a genome-scale metabolic model of Frankia alni (strain ACN14a). It holds 1 reaction and 3 genes.
The model assigns no subsystems; reactions are grouped by the KEGG pathway of their KEGG reaction, so a group may be only a fragment of its pathway. Arrows are two-way because the pipeline did not curate directions.

- 2,4-Diamino-6-nitrotoluene <-> 2,4-Diamino-6-hydroxylaminotoluene in the intracellular. R08034 (EC 1.12.7.2, 1.12.99.6, 1.2.7.1, 1.2.7.4, 1.2.99.2, 2.1.1.245), encoded by FRAAL1830 or FRAAL2392 or FRAAL2393. KEGG R08034.

Genes: FRAAL1830, FRAAL2392, FRAAL2393